1834196.0 (lanl/friendlyNets): Ubiquinone and other terpenoid-quinone biosynthesis
Organism: Lachnoclostridium sp. YL32
11 reactions and 7 genes.
The model file names no subsystems; reactions are grouped by the subsystem or pathway that their identifiers have in BiGG, VMH, KEGG or MetaCyc, so a group may be only a fragment of its pathway.

1. L-Tyrosine:2-oxoglutarate aminotransferase (rxn00527_c0), EC 2.6.1.1, 2.6.1.5, 2.6.1.57
   2-Oxoglutarate + L-Tyrosine ⇌ L-Glutamate + p-hydroxyphenylpyruvate  (cytosol)
   Genes: WP_065551408.1 or WP_065550539.1 or WP_065549559.1 or WP_065549265.1 or WP_065549788.1 or WP_065551408.1 or WP_166434706.1 or WP_065551409.1 or WP_065551408.1

2. chorismate pyruvate-lyase (4-hydroxybenzoate-forming) (rxn00966_c0), EC 4.1.3.40
   Chorismate → 4-Hydroxybenzoate + Pyruvate  (cytosol)

3. all-trans-octaprenyl-diphosphate:4-hydroxybenzoate 3-octaprenyltransferase (rxn03893_c0), EC 2.5.1.-, 2.5.1.39
   4-Hydroxybenzoate + Farnesylfarnesylgeraniol → 3-Octaprenyl-4-hydroxybenzoate + PPi + H+  (cytosol)

4. Chorismate hydroxymutase (rxn01258_c0), EC 5.4.4.2, 5.4.99.6
   Chorismate → Isochorismate  (cytosol)

5. 2-succinyl-5-enolpyruvyl-6-hydroxy-3-cyclohexene-1-carboxylate synthase (rxn11702_c0), EC 2.2.1.9
   2-Oxoglutarate + H+ + Isochorismate → CO2 + 2-Succinyl-5-enolpyruvyl-6-hydroxy-3-cyclohexene-1-carboxylate  (cytosol)

6. 2-succinyl-6-hydroxy-2,4-cyclohexadiene-1-carboxylate synthase (rxn11703_c0), EC 4.2.99.20
   2-Succinyl-5-enolpyruvyl-6-hydroxy-3-cyclohexene-1-carboxylate → SHCHC + Pyruvate  (cytosol)

7. (1R,6R)-6-hydroxy-2-succinylcyclohexa-2,4-diene-1-carboxylate hydrolyase (2-succinylbenzoate-forming) (rxn02832_c0), EC 4.2.1.113
   SHCHC → H2O + Succinylbenzoate  (cytosol)

8. O-Succinylbenzoate:CoA ligase (AMP-forming) (rxn02831_c0), EC 6.2.1.26
   Succinylbenzoate + ATP + CoA → PPi + AMP + H+ + Succinylbenzoyl-CoA  (cytosol)

9. rxn03396 (rxn03396_c0), EC 1.14.13.-
   2-Octaprenyl-6-methoxyphenol + NADPH + O2 → H2O + NADP + H+ + 2-Octaprenyl-6-methoxy-1,4-benzoquinone  (cytosol)

10. rxn03397_c0, EC 2.1.1.201
   2-Octaprenyl-6-methoxy-1,4-benzoquinone + S-Adenosyl-L-methionine → 2-Octaprenyl-3-methyl-6-methoxy-1,4-benzoquinone + S-Adenosyl-homocysteine + H+  (cytosol)

11. 2-Octaprenyl-3-methyl-6-methoxy-1,4-benzoquinone ,NADPH2:oxygen oxidoreductase (rxn04139_c0), EC 1.14.13.-
   NADPH + O2 + H+ + 2-Octaprenyl-3-methyl-6-methoxy-1,4-benzoquinone → 2-Octaprenyl-3-methyl-5-hydroxy-6-methoxy-1,4-benzoquinone + H2O + NADP  (cytosol)